# Histidine metabolism - Salmonella enterica subsp. enterica serovar Gallinarum/pullorum RKS5078
KEGG pathway sel00340
Organism: Salmonella enterica subsp. enterica serovar Gallinarum/pullorum RKS5078 (Prokaryotes > Bacteria > Enterobacteria > Salmonella)
The steps and any description are KEGG's general ones. This genome's genes are matched to them by orthology.
Class: Metabolism > Amino acid metabolism

## Histidine biosynthesis, PRPP => histidine (module M00026, complete in this genome)
(1) 5-Phospho-alpha-D-ribose 1-diphosphate <=> 1-(5-Phospho-D-ribosyl)-ATP. 1-(5-Phospho-D-ribosyl)-ATP + Diphosphate <=> ATP + 5-Phospho-alpha-D-ribose 1-diphosphate (R01071, EC 2.4.2.17). Catalysed by ATP phosphoribosyltransferase: hisG (SPUL_0827).
(2) 1-(5-Phospho-D-ribosyl)-ATP => Phosphoribosyl-AMP. 1-(5-Phospho-D-ribosyl)-ATP + H2O <=> Phosphoribosyl-AMP + Diphosphate (R04035, EC 3.6.1.31). Catalysed by phosphoribosyl-AMP cyclohydrolase / phosphoribosyl-ATP pyrophosphohydrolase: hisI (SPUL_0820).
(3) Phosphoribosyl-AMP => 5-(5-Phospho-D-ribosylaminoformimino)-1-(5-phosphoribosyl)-imidazole-4-carboxamide. Phosphoribosyl-AMP + H2O <=> 5-(5-Phospho-D-ribosylaminoformimino)-1-(5-phosphoribosyl)-imidazole-4-carboxamide (R04037, EC 3.5.4.19). Catalysed by phosphoribosyl-AMP cyclohydrolase / phosphoribosyl-ATP pyrophosphohydrolase: hisI.
(4) 5-(5-Phospho-D-ribosylaminoformimino)-1-(5-phosphoribosyl)-imidazole-4-carboxamide <=> N-(5'-Phospho-D-1'-ribulosylformimino)-5-amino-1-(5''-phospho-D-ribosyl)-4-imidazolecarboxamide (R04640, EC 5.3.1.16). Catalysed by phosphoribosylformimino-5-aminoimidazole carboxamide ribotide isomerase: hisA (SPUL_0822).
(5) N-(5'-Phospho-D-1'-ribulosylformimino)-5-amino-1-(5''-phospho-D-ribosyl)-4-imidazolecarboxamide => D-erythro-1-(Imidazol-4-yl)glycerol 3-phosphate. N-(5'-Phospho-D-1'-ribulosylformimino)-5-amino-1-(5''-phospho-D-ribosyl)-4-imidazolecarboxamide + L-Glutamine <=> D-erythro-1-(Imidazol-4-yl)glycerol 3-phosphate + 1-(5'-Phosphoribosyl)-5-amino-4-imidazolecarboxamide + L-Glutamate (R04558, EC 4.3.2.10). Catalysed by imidazole glycerol-phosphate synthase subunit HisF: hisF (SPUL_0821); imidazole glycerol-phosphate synthase subunit HisH: hisH (SPUL_0823).
(6) D-erythro-1-(Imidazol-4-yl)glycerol 3-phosphate => 3-(Imidazol-4-yl)-2-oxopropyl phosphate. D-erythro-1-(Imidazol-4-yl)glycerol 3-phosphate <=> 3-(Imidazol-4-yl)-2-oxopropyl phosphate + H2O (R03457, EC 4.2.1.19). Catalysed by imidazoleglycerol-phosphate dehydratase / histidinol-phosphatase: hisB (SPUL_0824).
(7) 3-(Imidazol-4-yl)-2-oxopropyl phosphate <=> L-Histidinol phosphate. L-Histidinol phosphate + 2-Oxoglutarate <=> 3-(Imidazol-4-yl)-2-oxopropyl phosphate + L-Glutamate (R03243, EC 2.6.1.9). Catalysed by histidinol-phosphate aminotransferase: hisC (SPUL_0825).
(8) L-Histidinol phosphate => L-Histidinol. L-Histidinol phosphate + H2O <=> L-Histidinol + Orthophosphate (R03013, EC 3.1.3.15). Catalysed by imidazoleglycerol-phosphate dehydratase / histidinol-phosphatase: hisB.
(9) L-Histidinol => L-Histidinal. L-Histidinol + NAD+ <=> L-Histidinal + NADH + H+ (R03012, EC 1.1.1.23). Catalysed by histidinol dehydrogenase: hisD (SPUL_0826).
(10) L-Histidinal => L-Histidine. L-Histidinal + H2O + NAD+ <=> L-Histidine + NADH + H+ (R01163, EC 1.1.1.23). Catalysed by histidinol dehydrogenase: hisD.

## Histidine degradation, histidine => N-formiminoglutamate => glutamate (module M00045, complete in this genome)
(1) L-Histidine => Urocanate. L-Histidine <=> Urocanate + Ammonia (R01168, EC 4.3.1.3). Catalysed by histidine ammonia-lyase: hutH (SPUL_2185).
(2) Urocanate => 4-Imidazolone-5-propanoate. 4-Imidazolone-5-propanoate <=> Urocanate + H2O (R02914, EC 4.2.1.49). Catalysed by urocanate hydratase: SPUL_2186.
(3) 4-Imidazolone-5-propanoate => N-Formimino-L-glutamate. 4-Imidazolone-5-propanoate + H2O <=> N-Formimino-L-glutamate (R02288, EC 3.5.2.7). Catalysed by imidazolonepropionase: hutI (SPUL_2189).
(4) N-Formimino-L-glutamate => N-Formyl-L-glutamate. Reaction R02286. No gene is listed for this step.
(5) N-Formyl-L-glutamate => L-Glutamate. Reaction R00525. No gene is listed for this step.
Alternative to steps 4-5: N-Formimino-L-glutamate => L-Glutamate. N-Formimino-L-glutamate + H2O <=> L-Glutamate + Formamide (R02285, EC 3.5.3.8). Catalysed by formiminoglutamase: hutG (SPUL_2188).

## Further reactions
L-Glutamate + L-Cysteine => gamma-L-Glutamyl-L-cysteine. ATP + L-Glutamate + L-Cysteine <=> ADP + Orthophosphate + gamma-L-Glutamyl-L-cysteine (R00894, EC 6.3.2.2). Catalysed by glutamate---cysteine ligase: gshA (SPUL_2817).

## Modules complete in this genome
Histidine biosynthesis, PRPP => histidine (M00026)
Histidine degradation, histidine => N-formiminoglutamate => glutamate (M00045)
